ecoli_k12_genome (kshitijtandon/fisabio-gapseq-workshop): 5'-deoxyadenosine degradation I
Organism: an organism or community that the file does not name
5 reactions and 2 genes.

1. S-methyl-5'-thioadenosine:phosphate S-methyl-5-thio-alpha-D-ribosyl-transferase (rxn01022_c0), EC 2.4.2.28
   Phosphate + 5-Methylthioadenosine ⇌ Adenine + methylthioribose-1-phosphate  (cytosol)
   Genes: NP_417084.1
   KEGG R01402; MetaNetX MNXR101745

2. 5-Methylthio-5-deoxy-D-ribose-1-phosphate ketol-isomerase (rxn03057_c0), EC 5.3.1.23
   methylthioribose-1-phosphate ⇌ methylthioribulose-1-phosphate  (cytosol)
   KEGG R04420; MetaNetX MNXR101759

3. 5-deoxyadenosine phosphorylase (rxn39250_c0), EC 2.4.2.28
   Phosphate + 5'-Deoxyadenosine → Adenine + 5-Deoxyribose-1-phosphate  (cytosol)
   Genes: NP_417084.1

4. S-methyl-5-thioribose-1-phosphate isomerase (rxn39251_c0), EC 5.3.1.23
   5-Deoxyribose-1-phosphate ⇌ 5-deoxy-D-ribulose-1-phosphate-c0  (cytosol)

5. 5-deoxyribulose-1-phosphate aldolase (rxn39252_c0), EC 4.1.2.62
   5-deoxy-D-ribulose-1-phosphate-c0 ⇌ Acetaldehyde + Glycerone-phosphate  (cytosol)
   Genes: NP_417280.1

Genes: NP_417084.1, NP_417280.1